Biotin metabolism in Peptostreptococcaceae bacterium VA2
Subsystem of 1476973.0 (lanl/friendlyNets), a genome-scale metabolic model of Peptostreptococcaceae bacterium VA2. It holds 6 reactions and 4 genes.
The model file names no subsystems; reactions are grouped by the subsystem or pathway that their identifiers have in BiGG, VMH, KEGG or MetaCyc, so a group may be only a fragment of its pathway.

- BIOT + ATP => PPi + Biotinyl-5-AMP in the cytosol. Biotin:CoA ligase (AMP-forming) (EC 6.2.1.11, 6.3.4.10, 6.3.4.11), encoded by MCT4585804.1.
- Biotinyl-5-AMP + Apo-[carboxylase] <=> AMP + H+ + Holo-[carboxylase] in the cytosol. Biotinyl-5'-AMP:apo-[carboxylase] ligase (AMP-forming) (EC 6.3.4.10, 6.3.4.11, 6.3.4.15), encoded by MCT4585804.1.
- Pimeloyl-CoA + L-Alanine + H+ => CoA + CO2 + 8-Amino-7-oxononanoate in the cytosol. 6-Carboxyhexanoyl-CoA:L-alanine C-carboxyhexanoyltransferase (decarboxylating) (EC 2.3.1.47), encoded by MCT4585379.1.
- 8-Amino-7-oxononanoate + S-Adenosyl-L-methionine <=> 7-8-Diaminononanoate + S-Adenosyl-4-methylthio-2-oxobutanoate in the cytosol. S-Adenosyl-L-methionine:8-amino-7-oxononanoate aminotransferase (EC 2.6.1.62), encoded by MCT4584599.1.
- ATP + CO2 + 7-8-Diaminononanoate => Dethiobiotin + ADP + Phosphate + 3 H+ in the cytosol. 7,8-Diaminononanoate:carbon-dioxide cyclo-ligase (EC 6.3.3.3), encoded by MCT4584600.1.
- 7-Hydroxy-7-oxoheptanoyl-[acyl-carrier protein] + L-Alanine + H+ => CO2 + 8-Amino-7-oxononanoate + ACP in the cytosol. RXN-11484 (EC 2.3.1.47), encoded by MCT4585379.1.

Genes: MCT4585804.1, MCT4584599.1, MCT4584600.1, MCT4585379.1